Fatty acid biosynthesis in Sanguibacter keddieii (strain ATCC 51767 / DSM 10542 / NCFB 3025 / ST-74)
Subsystem of Path2Models BMID000000141078, a genome-scale metabolic model of Sanguibacter keddieii (strain ATCC 51767 / DSM 10542 / NCFB 3025 / ST-74). It holds 36 reactions and 16 genes.
The model assigns no subsystems; reactions are grouped by the KEGG pathway of their KEGG reaction, so a group may be only a fragment of its pathway. Arrows are two-way because the pipeline did not curate directions.

1. R07765 (MNXR1839_i), EC 1.3.1.93
   H(+) + NADH(2-) + (2E)-Octadecenoyl-[acp] ⇌ Octadecanoyl-[acyl-carrier protein] + NAD(+)  (intracellular)
   Genes: Sked_21770

2. Hexadecanoyl-[acyl-carrier protein]:malonyl-CoA C-acyltransferase(decarboxylating, oxoacyl- and enoyl-reducing) (MNXR1835_i), EC 1.3.1.9, 2.3.1.86
   H(+) + NADH(2-) + trans-Hexadec-2-enoyl-[acp] ⇌ NAD(+) + palmitoyl-[acyl-carrier protein]  (intracellular)
   Genes: Sked_21770

3. R07762 (MNXR36453_i), EC 2.3.1.179, 2.3.1.199, 2.3.1.41
   CO(2) + 3-Oxostearoyl-[acp] + holo-[acyl-carrier protein] ⇌ carboxyacetyl-[acyl-carrier protein] + palmitoyl-[acyl-carrier protein]  (intracellular)
   Genes: Sked_14080

4. Hexadecanoyl-[acyl-carrier protein:malonyl-CoA C-acyltransferase(decarboxylating, oxoacyl- and enoyl-reducing and thioester-hydrolysing) (MNXR1836_i), EC 1.3.1.10, 2.3.1.85
   H(+) + trans-Hexadec-2-enoyl-[acp] + NADPH ⇌ NADP(+) + palmitoyl-[acyl-carrier protein]  (intracellular)
   Genes: Sked_21770

5. R07763 (MNXR192_i), EC 1.1.1.100
   H(+) + 3-Oxostearoyl-[acp] + NADPH ⇌ 3-Hydroxyoctadecanoyl-[acp] + NADP(+)  (intracellular)
   Genes: Sked_21780 or Sked_34960

6. (3R)-3-Hydroxypalmitoyl-[acyl-carrier-protein]:NADP+ oxidoreductase (MNXR190_i), EC 1.1.1.100, 2.3.1.85, 2.3.1.86
   H(+) + 3-oxopalmitoyl-[acyl-carrier protein] + NADPH ⇌ (3R)-3-Hydroxypalmitoyl-[acyl-carrier protein] + NADP(+)  (intracellular)
   Genes: Sked_21780 or Sked_34960

7. (3R)-3-Hydroxytetradecanoyl-[acyl-carrier-protein]:NADP+ oxidoreductase (MNXR188_i), EC 1.1.1.100, 2.3.1.85, 2.3.1.86
   H(+) + 3-Oxotetradecanoyl-[acp] + NADPH ⇌ (3R)-3-Hydroxytetradecanoyl-[acyl-carrier protein] + NADP(+)  (intracellular)
   Genes: Sked_21780 or Sked_34960

8. (3R)-3-Hydroxydodecanoyl-[acyl-carrier-protein]:NADP+ oxidoreductase (MNXR186_i), EC 1.1.1.100, 2.3.1.85, 2.3.1.86
   H(+) + 3-Oxododecanoyl-[acp] + NADPH ⇌ (R)-3-Hydroxydodecanoyl-[acp] + NADP(+)  (intracellular)
   Genes: Sked_21780 or Sked_34960

9. (3R)-3-Hydroxydecanoyl-[acyl-carrier-protein]:NADP+ oxidoreductase (MNXR185_i), EC 1.1.1.100, 2.3.1.85, 2.3.1.86
   H(+) + 3-Oxodecanoyl-[acp] + NADPH ⇌ (3R)-3-Hydroxydecanoyl-[acyl-carrier protein] + NADP(+)  (intracellular)
   Genes: Sked_21780 or Sked_34960

10. (3R)-3-Hydroxyoctanoyl-[acyl-carrier-protein]:NADP+ oxidoreductase (MNXR196_i), EC 1.1.1.100, 2.3.1.85, 2.3.1.86
   H(+) + 3-Oxooctanoyl-[acp] + NADPH ⇌ (3R)-3-Hydroxyoctanoyl-[acyl-carrier protein] + NADP(+)  (intracellular)
   Genes: Sked_21780 or Sked_34960

11. (3R)-3-Hydroxyhexanoyl-[acyl-carrier-protein]:NADP+ oxidoreductase (MNXR195_i), EC 1.1.1.100, 2.3.1.85, 2.3.1.86
   H(+) + 3-Oxohexanoyl-[acp] + NADPH ⇌ (R)-3-Hydroxyhexanoyl-[acp] + NADP(+)  (intracellular)
   Genes: Sked_21780 or Sked_34960

12. (3R)-3-Hydroxybutanoyl-[acyl-carrier protein]:NADP+ oxidoreductase (MNXR15709_i), EC 1.1.1.100, 2.3.1.85, 2.3.1.86
   H(+) + acetoacetyl-[acyl-carrier protein] + NADPH ⇌ NADP(+) + (3R)-3-Hydroxybutanoyl-[acyl-carrier protein]  (intracellular)
   Genes: Sked_21780 or Sked_34960

13. Tetradecanoyl-[acyl-carrier protein]:malonyl-CoA C-acyltransferase(decarboxylating, oxoacyl- and enoyl-reducing and thioester-hydrolysing) (MNXR1832_i), EC 1.3.1.10, 2.3.1.85
   H(+) + trans-Tetradec-2-enoyl-[acp] + NADPH ⇌ NADP(+) + myristoyl-[acyl-carrier protein]  (intracellular)
   Genes: Sked_21770

14. Tetradecanoyl-[acyl-carrier protein]:malonyl-[acyl-carrier-protein] C-acyltransferase (decarboxylating) (MNXR36129_i), EC 2.3.1.179, 2.3.1.180, 2.3.1.41, 2.3.1.85, 2.3.1.86
   CO(2) + 3-oxopalmitoyl-[acyl-carrier protein] + holo-[acyl-carrier protein] ⇌ carboxyacetyl-[acyl-carrier protein] + myristoyl-[acyl-carrier protein]  (intracellular)
   Genes: Sked_14080

15. Acyl-[acyl-carrier-protein]:malonyl-[acyl-carrier-protein] C-acyltransferase (decarboxylating) (MNXR36022_i), EC 2.3.1.179, 2.3.1.180, 2.3.1.41, 2.3.1.85, 2.3.1.86
   acetyl-[acyl-carrier protein] + carboxyacetyl-[acyl-carrier protein] ⇌ acetoacetyl-[acyl-carrier protein] + CO(2) + holo-[acyl-carrier protein]  (intracellular)
   Genes: Sked_14100 or Sked_36610 or Sked_14080

16. acetyl-CoA:[acyl-carrier-protein] S-acetyltransferase (MNXR35617_i), EC 2.3.1.179, 2.3.1.180, 2.3.1.38, 2.3.1.41, 2.3.1.85, 2.3.1.86
   CoA + acetyl-[acyl-carrier protein] ⇌ acetyl-CoA(4-) + holo-[acyl-carrier protein]  (intracellular)
   Genes: Sked_14100 or Sked_36610

17. dodecanoyl-[acyl-carrier-protein]:malonyl-[acyl-carrier-protein] C-acyltransferase (decarboxylating) (MNXR54913_i), EC 2.3.1.179, 2.3.1.180, 2.3.1.41, 2.3.1.85, 2.3.1.86
   CO(2) + 3-Oxotetradecanoyl-[acp] + holo-[acyl-carrier protein] ⇌ carboxyacetyl-[acyl-carrier protein] + a dodecanoyl-[acp]  (intracellular)
   Genes: Sked_14080

18. Dodecanoyl-[acyl-carrier protein]:malonyl-CoA C-acyltransferase(decarboxylating, oxoacyl- and enoyl-reducing) (MNXR55308_i), EC 1.3.1.9, 2.3.1.86
   H(+) + NADH(2-) + trans-Dodec-2-enoyl-[acp] ⇌ a dodecanoyl-[acp] + NAD(+)  (intracellular)
   Genes: Sked_21770

19. Dodecanoyl-[acyl-carrier protein]: malonyl-CoA C-acyltransferase(decarboxylating, oxoacyl- and enoyl-reducing and thioester-hydrolysing) (MNXR55309_i), EC 1.3.1.10, 2.3.1.85
   H(+) + trans-Dodec-2-enoyl-[acp] + NADPH ⇌ NADP(+) + a dodecanoyl-[acp]  (intracellular)
   Genes: Sked_21770

20. Dodecanoyl-[acyl-carrier-protein] hydrolase (MNXR36855_i), EC 3.1.2.14, 3.1.2.21
   H2O + a dodecanoyl-[acp] ⇌ H(+) + laurate + holo-[acyl-carrier protein]  (intracellular)

21. Decanoyl-[acyl-carrier protein]:malonyl-[acyl-carrier-protein] C-acyltransferase (decarboxylating) (MNXR36128_i), EC 2.3.1.179, 2.3.1.180, 2.3.1.41, 2.3.1.85, 2.3.1.86
   CO(2) + 3-Oxododecanoyl-[acp] + holo-[acyl-carrier protein] ⇌ decanoyl-[acyl-carrier protein] + carboxyacetyl-[acyl-carrier protein]  (intracellular)
   Genes: Sked_14080

22. Decanoyl-[acyl-carrier protein]:malonyl-CoA C-acyltransferase(decarboxylating, oxoacyl- and enoyl-reducing) (MNXR1825_i), EC 1.3.1.9, 2.3.1.86
   H(+) + NADH(2-) + trans-Dec-2-enoyl-[acp] ⇌ decanoyl-[acyl-carrier protein] + NAD(+)  (intracellular)
   Genes: Sked_21770

23. Decanoyl-[acyl-carrier protein]:malonyl-CoA C-acyltransferase(decarboxylating, oxoacyl- and enoyl-reducing and thioester-hydrolysing) (MNXR1826_i), EC 1.3.1.10, 2.3.1.85
   H(+) + trans-Dec-2-enoyl-[acp] + NADPH ⇌ decanoyl-[acyl-carrier protein] + NADP(+)  (intracellular)
   Genes: Sked_21770

24. Octanoyl-[acyl-carrier protein]:malonyl-CoA C-acyltransferase(decarboxylating, oxoacyl- and enoyl-reducing and thioester-hydrolysing) (MNXR1848_i), EC 1.3.1.10, 2.3.1.85
   H(+) + trans-Oct-2-enoyl-[acp] + NADPH ⇌ NADP(+) + octanoyl-[acyl-carrier protein]  (intracellular)
   Genes: Sked_21770

25. Hexanoyl-[acyl-carrier protein]:oxoacyl- and enoyl-reducing and thioester-hydrolysing) (MNXR1846_i), EC 1.3.1.10, 2.3.1.85
   H(+) + trans-Hex-2-enoyl-[acp] + NADPH ⇌ Hexanoyl-[acp] + NADP(+)  (intracellular)
   Genes: Sked_21770

26. hexanoyl-[acyl-carrier protein]:malonyl-[acyl-carrier-protein] C-acyltransferase (decarboxylating) (MNXR36126_i), EC 2.3.1.179, 2.3.1.180, 2.3.1.41, 2.3.1.85, 2.3.1.86
   CO(2) + 3-Oxooctanoyl-[acp] + holo-[acyl-carrier protein] ⇌ carboxyacetyl-[acyl-carrier protein] + Hexanoyl-[acp]  (intracellular)
   Genes: Sked_14080

27. Hexanoyl-[acyl-carrier protein]:malonyl-CoA C-acyltransferase(decarboxylating, oxoacyl- and enoyl-reducing) (MNXR1845_i), EC 1.3.1.9, 2.3.1.86
   H(+) + NADH(2-) + trans-Hex-2-enoyl-[acp] ⇌ Hexanoyl-[acp] + NAD(+)  (intracellular)
   Genes: Sked_21770

28. Tetradecanoyl-[acyl-carrier protein]:malonyl-CoA C-acyltransferase(decarboxylating, oxoacyl- and enoyl-reducing) (MNXR1831_i), EC 1.3.1.9, 2.3.1.86
   H(+) + NADH(2-) + trans-Tetradec-2-enoyl-[acp] ⇌ myristoyl-[acyl-carrier protein] + NAD(+)  (intracellular)
   Genes: Sked_21770

29. Octanoyl-[acyl-carrier protein]:malonyl-CoA C-acyltransferase(decarboxylating, oxoacyl- and enoyl-reducing) (MNXR1847_i), EC 1.3.1.9, 2.3.1.86
   H(+) + NADH(2-) + trans-Oct-2-enoyl-[acp] ⇌ NAD(+) + octanoyl-[acyl-carrier protein]  (intracellular)
   Genes: Sked_21770

30. Butyryl-[acyl-carrier protein]:malonyl-CoA C-acyltransferase(decarboxylating, oxoacyl- and enoyl-reducing) (MNXR1843_i), EC 1.3.1.9, 2.3.1.86
   H(+) + NADH(2-) + But-2-enoyl-[acyl-carrier protein] ⇌ Butyryl-[acp] + NAD(+)  (intracellular)
   Genes: Sked_21770

31. butyryl-[acyl-carrier protein]:malonyl-[acyl-carrier-protein] C-acyltransferase (decarboxylating) (MNXR36125_i), EC 2.3.1.179, 2.3.1.180, 2.3.1.41, 2.3.1.85, 2.3.1.86
   CO(2) + 3-Oxohexanoyl-[acp] + holo-[acyl-carrier protein] ⇌ carboxyacetyl-[acyl-carrier protein] + Butyryl-[acp]  (intracellular)
   Genes: Sked_14080

32. Butyryl-[acyl-carrier protein]:malonyl-CoA C-acyltransferase(decarboxylating, oxoacyl- and enoyl-reducing and thioester-hydrolysing) (MNXR1844_i), EC 1.3.1.10
   H(+) + But-2-enoyl-[acyl-carrier protein] + NADPH ⇌ Butyryl-[acp] + NADP(+)  (intracellular)
   Genes: Sked_21770

33. Octanoyl-[acyl-carrier protein]:malonyl-[acyl-carrier-protein] C-acyltransferase (decarboxylating) (MNXR36127_i), EC 2.3.1.179, 2.3.1.180, 2.3.1.41, 2.3.1.85, 2.3.1.86
   CO(2) + 3-Oxodecanoyl-[acp] + holo-[acyl-carrier protein] ⇌ carboxyacetyl-[acyl-carrier protein] + octanoyl-[acyl-carrier protein]  (intracellular)
   Genes: Sked_14080

34. Malonyl-CoA:[acyl-carrier-protein] S-malonyltransferase (MNXR35619_i), EC 2.3.1.0, 2.3.1.39, 2.3.1.85, 2.3.1.86
   CoA + carboxyacetyl-[acyl-carrier protein] ⇌ malonyl-CoA(5-) + holo-[acyl-carrier protein]  (intracellular)
   Genes: Sked_14110

35. Acetyl-CoA:carbon-dioxide ligase (ADP-forming) (MNXR358_i), EC 6.4.1.2
   H(+) + malonyl-CoA(5-) + ADP + phosphate ⇌ acetyl-CoA(4-) + ATP + bicarbonate  (intracellular)
   Genes: Sked_25500

36. Palmitate:CoA ligase (AMP-forming) (MNXR2003_i), EC 6.2.1.12, 6.2.1.3
   diphosphate(3-) + AMP + palmitoyl-CoA ⇌ palmitate + CoA + ATP  (intracellular)
   Genes: Sked_15760 or Sked_17930 or Sked_24290 or MetaCyc_GHD3_725_MONOMER or MetaCyc_GHD3_1602_MONOMER or MetaCyc_GHD3_1790_MONOMER or MetaCyc_GHD3_3654_MONOMER or MetaCyc_GHD3_3686_MONOMER

Genes: Sked_21770, Sked_14080, Sked_21780, Sked_34960, Sked_14100, Sked_36610, Sked_14110, Sked_15760, Sked_17930, Sked_24290, MetaCyc_GHD3_725_MONOMER, MetaCyc_GHD3_1602_MONOMER, MetaCyc_GHD3_1790_MONOMER, MetaCyc_GHD3_3654_MONOMER, MetaCyc_GHD3_3686_MONOMER, Sked_25500